Biosynthesis of various siderophores - Citrobacter sp. CRE-46
KEGG pathway cie00975
Organism: Citrobacter sp. CRE-46 (Prokaryotes > Bacteria > Enterobacteria > Citrobacter)
Derived from the reference map by orthology, which does not show that the pathway is active here.
Only part of this genome's gene assignments is listed here.
Class: Metabolism > Biosynthesis of other secondary metabolites

Reactions
- Links L-Aspartate 4-semialdehyde and L-2,4-Diaminobutanoate. L-Glutamate + L-Aspartate 4-semialdehyde <=> 2-Oxoglutarate + L-2,4-Diaminobutanoate (R06977, EC 2.6.1.76). Catalysed by diaminobutyrate-2-oxoglutarate transaminase: AN232_16585.
- Links L-2,4-Diaminobutanoate and 1,3-Diaminopropane. L-2,4-Diaminobutanoate <=> 1,3-Diaminopropane + CO2 (R07650, EC 4.1.1.86). Catalysed by L-2,4-diaminobutyrate decarboxylase: AN232_16590.
